# Nitrogen metabolism - Streptococcus agalactiae NGBS572
KEGG pathway sagg00910
Organism: Streptococcus agalactiae NGBS572 (Prokaryotes > Bacteria > Bacilli > Streptococcus)
Projected from a reference pathway through KEGG orthologs, so not all of it need apply to this organism.
Class: Metabolism > Energy metabolism

The biological process of the nitrogen cycle is a complex interplay among different microorganisms catalyzing different reactions, where nitrogen is found in various oxidation states ranging from +5 in nitrate to -3 in ammonia. The core nitrogen cycle involves four reduction pathways and two oxidation pathways. Nitrogen fixation is the process of reducing atmospheric molecular nitrogen to ammonia, a biologically useful reduced form incorporated into amino acids and other vital compounds. The ability of fixing atmospheric nitrogen by the nitrogenase enzyme complex is present in restricted prokaryotes (diazotrophs). The other reduction pathways are assimilatory nitrate reduction and dissimilatory nitrate reduction both for conversion to ammonia, and denitrification. Denitrification is a respiration in which nitrate or nitrite is reduced as a terminal electron acceptor under low oxygen or anoxic conditions, producing gaseous nitrogen compounds (N2, NO and N2O) to the atmosphere. The two oxidation pathways are nitrification and anaerobic ammonium oxidation (anammox). Nitrification is the oxidation of ammonia (NH3) with oxygen into nitrite followed by the oxidation of nitrite into nitrate. The first step is performed by ammonia-oxidizing microorganisms (e.g., Nitrosomonas and Nitrosococcus) and the second step by nitrite-oxidizing microorganisms (e.g., Nitrobacter). Anammox is a biochemical process of oxidizing ammonium (NH4+) into dinitrogen gas (N2) using nitrite as an electron acceptor. It occurs in the anammoxosome, a membrane bound compartment inside the cytoplasm, of anammox bacteria (e.g., Planctomycetes).

## Reactions
Carbamoyl phosphate => Carbamate. ATP + Carbamate <=> ADP + Carbamoyl phosphate (R01395, EC 2.7.2.2). Catalysed by carbamate kinase: EN73_10225, EN73_10435.
Ammonia => L-Glutamine. ATP + L-Glutamate + Ammonia <=> ADP + Orthophosphate + L-Glutamine (R00253, EC 6.3.1.2). Catalysed by glutamine synthetase: EN73_08640.
L-Glutamate <=> Ammonia. L-Glutamate + NADP+ + H2O <=> 2-Oxoglutarate + Ammonia + NADPH + H+ (R00248, EC 1.4.1.4). Catalysed by glutamate dehydrogenase (NADP+): EN73_06565.
CO2 => HCO3-. HCO3- + H+ <=> CO2 + H2O (R10092, EC 4.2.1.1). Catalysed by carbonic anhydrase: EN73_00805.
